Gut microbiome atlas model msp_0630, a genome-scale metabolic model of [Eubacterium] sp. CAG:161 (metagenomic species pangenome msp_0630): subsystems with one or two reactions
The model file names no subsystems; reactions are grouped by the subsystem or pathway that their identifiers have in BiGG, VMH, KEGG or MetaCyc, so a group may be only a fragment of its pathway.

(aminomethyl)phosphonate degradation
- H2O + PPi => 2 Phosphate + 2 H+ in the cytosol. Pyrophosphate phosphohydrolase (EC 3.6.1.1), no gene assigned.

pyruvate fermentation to acetate and lactate I
- NAD + CoA + Pyruvate => NADH + CO2 + Acetyl-CoA in the cytosol. pyruvate:NAD+ 2-oxidoreductase (CoA-acetylating) (EC 1.2.4.1, 1.8.1.4, 2.3.1.12, 1.2.1.51), no gene assigned.

Taurine and hypotaurine metabolism
- Phosphate + Acetyl-CoA + H+ <=> CoA + Acetylphosphate in the cytosol. Acetyl-CoA:orthophosphate acetyltransferase (EC 2.3.1.8), no gene assigned.
- ADP + Acetylphosphate => ATP + Acetate + H+ in the cytosol. ATP:acetate phosphotransferase (EC 2.7.2.1, 2.7.2.15), no gene assigned.

superoxide radicals degradation
- 2 O2- => O2 + H2O2 in the cytosol. Superoxide:superoxide oxidoreductase (EC 1.15.1.1), no gene assigned.

Synthesis and degradation of ketone bodies
- HMG-CoA <=> Acetyl-CoA + Acetoacetate in the cytosol. (S)-3-Hydroxy-3-methylglutaryl-CoA acetoacetate-lyase (EC 4.1.3.4), no gene assigned.
- Succinyl-CoA + Acetoacetate <=> Succinate + Acetoacetyl-CoA in the cytosol. Succinyl-CoA:3-oxo-acid CoA-transferase (EC 2.8.3.5), no gene assigned.

superpathway of chorismate metabolism
- H2O + GTP => Formate + H+ + 7,8-Dihydroneopterin 3'-triphosphate in the cytosol. GTP 7,8-8,9-dihydrolase (EC 3.5.4.16), no gene assigned.

Lysine degradation
- L-Lysine + H+ => CO2 + Cadaverine in the cytosol. L-Lysine carboxy-lyase (EC 4.1.1.18), no gene assigned.
- Glycine + 4-Trimethylammoniobutanal <=> 3-Hydroxy-N6,N6,N6-trimethyl-L-lysine in the cytosol. 5,10-Methylenetetrahydrofolate:glycine hydroxymethyltransferase (EC 2.1.2.1, 4.1.2.-), no gene assigned.

S-methyl-5-thio-alpha-D-ribose 1-phosphate degradation II
- MTTL + O-Acetyl-L-homoserine => Acetate + L-Methionine + H+ in the cytosol. O-Acetyl-L-homoserine acetate-lyase (adding methanethiol) (EC 2.5.1.49, 4.2.99.10), no gene assigned.

choline-O-sulfate degradation
- H2O + Choline sulfate => Sulfate + H+ + Choline in the cytosol. Choline sulfate sulfohydrolase (EC 3.1.6.6), no gene assigned.

Carbon fixation in photosynthetic organisms
- D-fructose-6-phosphate + Glyceraldehyde3-phosphate <=> D-Xylulose5-phosphate + D-Erythrose4-phosphate in the cytosol. D-Fructose 6-phosphate:D-glyceraldehyde-3-phosphate glycolaldehyde (EC 2.2.1.1), no gene assigned.
- Sedoheptulose 1,7-bisphosphate <=> Glycerone-phosphate + D-Erythrose4-phosphate in the cytosol. Sedoheptulose 1,7-bisphosphate D-glyceraldehyde-3-phosphate-lyase (EC 4.1.2.13), no gene assigned.

Fatty acid elongation
- CoA + 3-Oxohexanoyl-CoA => Acetyl-CoA + Butyryl-CoA in the cytosol. Acetyl-CoA:acetyl-CoA C-acetyltransferase (EC 2.3.1.9, 2.3.1.16), no gene assigned.

Toluene degradation
- H2O + NAD + p-Hydroxybenzaldehyde => NADH + 2 H+ + 4-Hydroxybenzoate in the cytosol. 4-hydroxybenzaldehyde:NAD+ oxidoreductase (EC 1.2.1.28, 1.2.1.64, 1.2.1.67), no gene assigned.

succinoglycan biosynthesis
- UDP-galactose + Undecaprenylphosphate <=> UMP + alpha-D-Galactosyl-diphosphoundecaprenol in the cytosol. UDP galactose:undecaprenyl-phosphate galactose phosphotransferase (EC 2.7.8.6), no gene assigned.

sedoheptulose bisphosphate bypass
- ATP + Sedoheptulose7-phosphate => ADP + Sedoheptulose 1,7-bisphosphate in the cytosol. ATP:Sedoheptulose 7-phosphate 1-phosphotransferase (EC 2.7.1.11), no gene assigned.

C5-Branched dibasic acid metabolism
- H+ + cis-Aconitate => CO2 + Itaconate in the cytosol. cis-Aconitate carboxy-lyase (EC 4.1.1.6), no gene assigned.

L-lysine biosynthesis I
- Pyruvate + L-Aspartate4-semialdehyde => 2 H2O + H+ + Dihydrodipicolinate in the cytosol. L-Aspartate-4-semialdehyde hydro-lyase (adding pyruvate and (EC 4.2.1.52), no gene assigned.

Cyanoamino acid metabolism
- H2O + (R)-Amygdalin => D-Glucose + (R)-Prunasin in the cytosol. amygdalin beta-glucosidase (EC 3.2.1.117), no gene assigned.
- H2O + (R)-Prunasin => D-Glucose + Mandelonitrile in the cytosol. (R)-Prunasin beta-D-glucohydrolase (EC 3.2.1.118), no gene assigned.

Polyketide sugar unit biosynthesis
- 2-Oxoglutarate + dTDP-4-amino-4,6-dideoxy-D-glucose => L-Glutamate + dTDP-4-oxo-6-deoxy-D-glucose in the cytosol. dTDP-4-amino-4,6-dideoxy-D-glucose:2-oxoglutarate aminotransferase (EC 2.6.1.33), no gene assigned.

Tryptophan metabolism
- H2O + Indole-3-acetamide => NH3 + Indoleacetate in the cytosol. Indole-3-acetamide amidohydrolase (EC 3.5.1.4), no gene assigned.

superpathway of seleno-compound metabolism
- O-Acetyl-L-serine + Selenide <=> Acetate + H+ + Selenocysteine in the cytosol. O3-Acetyl-L-serine acetate-lyase (adding hydrogen sulfide) (EC 2.5.1.47), no gene assigned.

Caprolactam degradation
- H2O + 2-Oxepanone => H+ + 6-Hydroxyhexanoate in the cytosol. epsilon-Caprolactone lactonohydrolase (EC 3.1.1.17), no gene assigned.
- NADPH + H+ + 6-Oxohexanoate => NADP + 6-Hydroxyhexanoate in the cytosol. 6-Hydroxyhexanoate:NADP+ oxidoreductase (EC 1.1.1.2), no gene assigned.

Steroid hormone biosynthesis
- H2O + Estrone 3-sulfate => Sulfate + H+ + Estrone in the cytosol. Estrone 3-sulfate sulfohydrolase (EC 3.1.6.1), no gene assigned.

D-Arginine and D-ornithine metabolism
- H2O + NADP + 2,4-Diaminopentanoate <=> NADPH + NH3 + H+ + 2-Amino-4-oxopentanoate in the cytosol. D-threo-2,4-diaminopentanoate:NADP+ oxidoreductase(phosphorylating) (EC 1.2.1.12, 1.4.1.12), no gene assigned.

enterobacterial common antigen biosynthesis
- 2-Oxoglutarate + dTDP-4-amino-4,6-dideoxy-D-galactose => L-Glutamate + dTDP-4-oxo-6-deoxy-D-glucose in the cytosol. dTDP-4-amino-4,6-dideoxy-D-galactose:2-oxoglutarate aminotransferase (EC 2.6.1.59, 2.6.1.33), no gene assigned.

lactose degradation II
- H2O + 3-Ketolactose => beta-D-Glucose + 3-Keto-beta-D-galactose in the cytosol. 3-Ketolactose galactohydrolase (EC 3.2.1.23), no gene assigned.

Phenylpropanoid biosynthesis
- H2O + beta-D-Glucosyl-2-coumarinate => D-Glucose + 2-Coumarinate in the cytosol. beta-D-Glucosyl-2-coumarinate glucohydrolase (EC 3.2.1.21), no gene assigned.
- S-Adenosyl-L-methionine + 5-Hydroxyferuloyl-CoA <=> S-Adenosyl-homocysteine + H+ + Sinapoyl-CoA in the cytosol. S-adenosyl-L-methionine:caffeoyl-CoA 3-O-methyltransferase (EC 2.1.1.104), no gene assigned.

Chlorocyclohexane and chlorobenzene degradation
- H2O + Chloroacetic acid <=> H+ + Cl- + Glycolate in the cytosol. Chloroacetic acid halidohydrolase (EC 3.8.1.2, 3.8.1.3), no gene assigned.

Styrene degradation
- Acetate + Lactoyl-CoA <=> Acetyl-CoA + L-Lactate in the cytosol. rxn03798 (EC 2.8.3.1), no gene assigned.
- H2O + Acrylamide => NH3 + Acrylate in the cytosol. AMID5 (EC 3.5.1.4), no gene assigned.

poly(ribitol phosphate) wall teichoic acid biosynthesis I (B. subtilis)
- UDP-N-acetyl-D-mannosamine + Undecaprenyl diphospho N-acetyl-glucosamine <=> UDP + N-Acetyl-beta-D-mannosaminyl-1,4-N-acetyl-D- glucosaminyldiphosphoundecaprenol in the cytosol. UDP-N-acetyl-D-mannosamine:N-acetyl-beta-D- (EC 2.4.1.187), no gene assigned.

acetyl-CoA fermentation to butanoate II
- NADPH + H+ + Acetoacetyl-CoA => NADP + 3-Hydroxybutanoyl-CoA in the cytosol. (S)-3-Hydroxybutanoyl-CoA:NADP+ oxidoreductase (EC 1.1.1.157), no gene assigned.

Butirosin and neomycin biosynthesis
- NADH + FMN + H+ => NAD + FMNH2 in the cytosol. FMNH2:NAD+ oxidoreductase (EC 1.5.1.29), no gene assigned.
- NADPH + FMN + H+ => NADP + FMNH2 in the cytosol. FMNH2:NADP+ oxidoreductase (EC 1.5.1.29), no gene assigned.

Biosynthesis of ansamycins
- ribose-5-phosphate + Aminofructose 6-phosphate => Sedoheptulose7-phosphate + Iminoerythrose 4-phosphate in the cytosol. sedoheptulose-7-phosphate:D-glyceraldehyde-3-phosphate (EC 2.2.1.1), no gene assigned.
- NADH + H+ + UDP-3-ketoglucose => NAD + UDP-glucose in the cytosol. rxn04447, no gene assigned.

Metabolism of xenobiotics by cytochrome P450
- NADP + 1,2-Dihydronaphthalene-1,2-diol => NADPH + H+ + 1,2-Naphthalenediol in the cytosol. 1,2-Dihydronaphthalene-1,2-diol dehydrogenase (EC 1.3.1.20), no gene assigned.

colanic acid building blocks biosynthesis
- GDP-4-dehydro-D-rhamnose <=> GDP-4-keto-6-L-deoxygalactose in the cytosol. rxn04865 (EC 1.1.1.271), no gene assigned.

kojibiose degradation
- Phosphate + H+ + 2-alpha-D-Glucosyl-D-glucose <=> D-Glucose + beta-D-Glucose 1-phosphate in the cytosol. 2-alpha-D-glucosyl-D-glucose:phosphate beta-D-glucosyltransferase (EC 2.4.1.230), no gene assigned.

long-chain fatty acid activation
- ATP + CoA + H+ + Myristic acid => PPi + AMP + Myristoyl-CoA in the cytosol. fatty-acid--CoA ligase (tetradecanoate) (EC 6.2.1.3), no gene assigned.

N-Glycan biosynthesis
- GDP-mannose + Dolichyl phosphate <=> GDP + Dolichyl phosphate D-mannose in the cytosol. GDPmannose:dolichyl-phosphate O-beta-D-mannosyltransferase (EC 2.4.1.83), no gene assigned.

S-adenosyl-L-methionine cycle I
- S-Ribosylhomocysteine => Homocysteine + 4-5-dihydroxy-2-3-pentanedione in the cytosol. S-(5-deoxy-D-ribos-5-yl)-L-homocysteine homocysteine-lyase (EC 4.4.1.21), no gene assigned.

Ether lipid metabolism
- Acyl-CoA + 1-Alkyl-sn-glycero-3-phosphate => CoA + 2-Acyl-1-alkyl-sn-glycero-3-phosphate in the cytosol. Acetyl-CoA:1-alkyl-sn-glycero-3-phosphate 2-O-acetyltransferase (EC 2.3.1.51), no gene assigned.

Glycosphingolipid biosynthesis - ganglio series
- H2O + GM2 => N-Acetyl-D-chondrosamine + GM3 in the cytosol. N-Acetyl-D-galactosaminyl-(N-acetylneuraminyl)-D-galactosyl-D- (EC 3.2.1.52), no gene assigned.

UREA CYCLE
- 2 ATP + NH3 + H2CO3 => 2 ADP + Phosphate + H+ + Carbamoylphosphate in the cytosol. rxn07456 (EC 6.3.5.5), no gene assigned.

Biosynthesis of unsaturated fatty acids
- NADPH + H+ + 3-Oxostearoyl-CoA => NADP + 3-Hydroxystearoyl-CoA in the cytosol. rxn07573 (EC 1.1.1.-), no gene assigned.

Lipoic acid metabolism
- Octanoyl-ACP + Apoprotein => H+ + ACP + Protein N6-(octanoyl)lysine in the cytosol. octanoyl-[acp]:protein N6-octanoyltransferase (EC 2.3.1.181), no gene assigned.

heptadecane biosynthesis
- ATP + H+ + ocdca + ACP <=> PPi + AMP + Octadecanoyl-ACP in the cytosol. acyl-[acyl-carrier-protein] synthetase  (n-C18:0) (EC 6.2.1.20), no gene assigned.

9-decynoate biosynthesis
- ATP + H+ + Decanoate + ACP <=> PPi + AMP + Decanoyl-ACP in the cytosol. acyl-[acyl-carrier-protein] synthetase  (n-C10:0) (EC 6.2.1.20), no gene assigned.

superpathway of cytosolic glycolysis (plants), pyruvate dehydrogenase and TCA cycle
- NAD + CoA + 2-Oxoglutarate => NADH + CO2 + Succinyl-CoA in the cytosol. 2-Oxogluterate dehydrogenase (EC 1.2.4.2, 1.8.1.4, 2.3.1.61), no gene assigned.

superpathway of fatty acid biosynthesis II (plant)
- NADH + H+ + (2E)-Hexadecenoyl-[acp] => NAD + Palmitoyl-ACP in the cytosol. enoyl-[acyl-carrier-protein] reductase (NADH) (n-C16:0) (EC 1.3.1.9), no gene assigned.

superpathway of branched chain amino acid biosynthesis
- NADPH + H+ + 2-Aceto-2-hydroxybutanoate => NADP + 2,3-Dihydroxy-3-methylvalerate in the cytosol. ketol-acid reductoisomerase (2-Acetolactate) (EC 1.1.1.86), no gene assigned.

spermine and spermidine degradation I
- Acetyl-CoA + Spermidine => CoA + H+ + N1-Acetylspermidine in the cytosol. Spermidine acetyltransferase (EC 2.3.1.57), no gene assigned.

superpathway of phospholipid biosynthesis I (bacteria)
- Glycerol-3-phosphate + strcoa => CoA + 1-octadecanoyl-sn-glycerol 3-phosphate in the cytosol. stearoyl-glycerol-3-phosphate O-acyltransferase (EC 2.3.1.15), no gene assigned.

Retinol metabolism
- NADPH + H+ + Retinal => NADP + Retinol in the cytosol. retinol: NADP+ oxidoreductase (EC 1.1.1.-, 1.1.1.300), no gene assigned.

Phosphonate and phosphinate metabolism
- Acetyl-CoA + Demethylphosphinothricin <=> CoA + N-Adpt in the cytosol. acetyl-CoA:demethylphosphinothricin N-acetyltransferase (EC 2.3.1.-, 2.3.1.183), no gene assigned.

sulfide oxidation III (persulfide dioxygenase)
- H2O + O2 + S-Sulfanylglutathione => GSH + Sulfite in the cytosol. S-sulfanylglutathione:oxygen oxidoreductase (EC 1.13.11.18), no gene assigned.

ketogluconate metabolism
- NADP + L-Sorbosonate <=> NADPH + H+ + 2,5-diketo-D-gluconate in the cytosol. 2-dehydro-L-idonate:NADP+ 5-oxidoreductase (EC 1.1.1.274), no gene assigned.

ATP biosynthesis
- ADP [cytosol] + Phosphate [cytosol] + 4 H+ [extracellularC] => H2O [cytosol] + ATP [cytosol] + 3 H+ [cytosol]. ATP synthase (four protons for one ATP) (periplasm) (EC 3.6.3.14, 7.1.2.2), no gene assigned.

L-leucine degradation I
- ADP + Phosphate + Isovaleryl-CoA => ATP + CoA + Isovaleric acid in the cytosol. 4-Methyl-2-oxopentanoate:NAD+ oxidoreductase (EC 1.2.1.25), no gene assigned.